AGORA 1.03 Clostridium sp. SY8519: Lysine metabolism
Organism: Clostridium sp. SY8519
11 reactions and 10 genes.

- LL-2,6-Diaminoheptanedioate + 2-Oxoglutarate ⇌ L-glutamate(1-) + H2O + H+ + 2,3,4,5-Tetrahydrodipicolinate in the cytosol. L,L-diaminopimelate aminotransferase, encoded by 1042156.7.peg.572.
- L-3-Aminobutyryl-CoA + H+ → crotonoyl-CoA(4-) + Ammonium in the cytosol. 3-aminobutyryl-CoA ammonia-lyase, no gene assigned.
- LL-2,6-Diaminoheptanedioate ⇌ meso-2,6-Diaminoheptanedioate in the cytosol. diaminopimelate epimerase (EC 5.1.1.7), encoded by 1042156.7.peg.102.
- meso-2,6-Diaminoheptanedioate + H+ → CO2 + L-lysinium(1+) in the cytosol. diaminopimelate decarboxylase (EC 4.1.1.20), encoded by 1042156.7.peg.2161.
- L-lysinium(1+) ⇌ (3S)-3,6-Diaminohexanoate in the cytosol. Lysine 2,3-aminomutase (EC 5.4.3.2), encoded by 1042156.7.peg.694.
- (3S)-3,6-Diaminohexanoate ⇌ (3S,5S)-3,5-Diaminocaproate in the cytosol. (3S)-3,6-Diaminohexanoate 5,6-aminomutase, encoded by 1042156.7.peg.693 or 1042156.7.peg.692.
- (3S,5S)-3,5-Diaminocaproate + H2O + NAD+ ⇌ 3-keto-5-aminohexanoate + 2 H+ + NADH + Ammonium in the cytosol. L-3,5-diaminohexanoate dehydrogenase, no gene assigned.
- H+ + L-lysinium(1+) → 1,5-Diaminopentane + CO2 in the cytosol. lysine decarboxylase (EC 4.1.1.18), encoded by 1042156.7.peg.1203.
- L-Aspartate 4-semialdehyde + pyruvate → 2,3-Dihydrodipicolinate + 2 H2O + H+ in the cytosol. dihydrodipicolinate synthase, encoded by 1042156.7.peg.2146 or 1042156.7.peg.569.
- 2,3-Dihydrodipicolinate + H+ + NADPH → NADP+ + 2,3,4,5-Tetrahydrodipicolinate in the cytosol. dihydrodipicolinate reductase (NADPH) (EC 1.3.1.26), encoded by 1042156.7.peg.568.
- L-2-Amino-6-oxopimelate → H2O + H+ + 2,3,4,5-Tetrahydrodipicolinate in the cytosol. L-2-Amino-6-oxopimelate conversion to 2,3,4,5-Tetrahydrodipicolinate (spontaneous), no gene assigned.

Genes: 1042156.7.peg.572, 1042156.7.peg.693, 1042156.7.peg.692, 1042156.7.peg.2161, 1042156.7.peg.102, 1042156.7.peg.568, 1042156.7.peg.2146, 1042156.7.peg.569, 1042156.7.peg.694, 1042156.7.peg.1203